One subsystem of Phycisphaera-mikurensis (paromita98/RECONSTRUCTION-OF-GENOME-SCALE-METABOLIC-MODEL), a genome-scale metabolic model of Phycisphaera mikurensis: 4 reactions and 1 gene.

1. L-methionine methanethiol-lyase (deaminating;2-oxobutanoate-forming), EC 4.4.1.11
   H2O + L-Methionine → NH3 + MTTL + 2-Oxobutyrate  (cytosol)
   Genes: NC_017080_1_2502710_2501427
   KEGG R00654; MetaNetX MNXR101474

2. Selenomethionine methanethiol-lyase (deaminating), EC 4.4.1.11
   H2O + Selenomethionine ⇌ NH3 + 2-Oxobutyrate + Methaneselenol  (cytosol)
   Genes: NC_017080_1_2502710_2501427
   KEGG R04770; MetaNetX MNXR109104

3. L-methionine methanethiol-lyase, EC 4.4.1.11
   L-Methionine ⇌ MTTL + 2-Aminobut-2-enoate  (cytosol)
   Genes: NC_017080_1_2502710_2501427
   KEGG R08635; MetaNetX MNXR112155

4. 2-Aminobut-2-enoate aminohydrolase (spontaneous), EC 4.4.1.2
   H2O + 2-Aminobut-2-enoate → NH3 + 2-Oxobutyrate  (cytosol)
   Genes: NC_017080_1_2502710_2501427
   KEGG R08637; MetaNetX MNXR112157

Subsystem: seleno-amino acid detoxification and volatilization I